SRR9221915.asm1 (Gibbons-Lab/2021_microbiome_course_data): Purine and Pyrimidine Biosynthesis
Organism: an organism or community that the file does not name
28 reactions and 33 genes.
The model file names no subsystems; reactions are grouped by the subsystem or pathway that their identifiers have in BiGG, VMH, KEGG or MetaCyc, so a group may be only a fragment of its pathway.

1. Adenylosuccinate synthase (ADSS), EC 6.3.4.4
   L-Aspartate + GTP + IMP -> N6-(1,2-Dicarboxyethyl)-AMP + GDP + 2 H+ + Phosphate  (cytosol)
   Genes: k141_39_41

2. Adenylsuccinate lyase (ADSL1r), EC 4.3.2.2
   N6-(1,2-Dicarboxyethyl)-AMP <-> AMP + Fumarate  (cytosol)
   Genes: k141_39_40

3. Adenylosuccinate lyase (ADSL2r), EC 4.3.2.2
   (S)-2-[5-Amino-1-(5-phospho-D-ribosyl)imidazole-4-carboxamido]succinate <-> 5-Amino-1-(5-Phospho-D-ribosyl)imidazole-4-carboxamide + Fumarate  (cytosol)
   Genes: k141_39_40

4. Phosphoribosylaminoimidazolecarboxamide formyltransferase (AICART), EC 2.1.2.3
   10-Formyltetrahydrofolate + 5-Amino-1-(5-Phospho-D-ribosyl)imidazole-4-carboxamide <-> 5-Formamido-1-(5-phospho-D-ribosyl)imidazole-4-carboxamide + 5,6,7,8-Tetrahydrofolate  (cytosol)
   Genes: k141_18_56 or k141_55_15

5. IMP cyclohydrolase (IMPC), EC 2.1.2.3, 3.5.4.10
   H2O + IMP <-> 5-Formamido-1-(5-phospho-D-ribosyl)imidazole-4-carboxamide  (cytosol)
   Genes: k141_18_56 or k141_55_15

6. Phosphoribosylglycinamide formyltransferase (GARFT), EC 2.1.2.2
   10-Formyltetrahydrofolate + N1-(5-Phospho-D-ribosyl)glycinamide <-> N2-Formyl-N1-(5-phospho-D-ribosyl)glycinamide + H+ + 5,6,7,8-Tetrahydrofolate  (cytosol)
   Genes: k141_54_429 or k141_55_14 or k141_55_16

7. Phosphoribosylformylglycinamidine synthase (PRFGS), EC 6.3.5.3
   ATP + N2-Formyl-N1-(5-phospho-D-ribosyl)glycinamide + L-Glutamine + H2O -> ADP + 2-(Formamido)-N1-(5-phospho-D-ribosyl)acetamidine + L-Glutamate + 2 H+ + Phosphate  (cytosol)
   Genes: k141_54_544

8. Phosphoribosylaminoimidazole synthase (PRAIS), EC 6.3.3.1
   ATP + 2-(Formamido)-N1-(5-phospho-D-ribosyl)acetamidine -> ADP + 5-amino-1-(5-phospho-D-ribosyl)imidazole + H+ + Phosphate  (cytosol)
   Genes: k141_55_13 or k141_55_16

9. Phosphoribosylaminoimidazole carboxylase (AIRC2), EC 6.3.4.18
   5-amino-1-(5-phospho-D-ribosyl)imidazole + ATP + Bicarbonate -> 5-phosphoribosyl-5-carboxyaminoimidazole + ADP + H+ + Phosphate  (cytosol)
   Genes: k141_54_372

10. Phosphoribosylaminoimidazole carboxylase (mutase rxn) (AIRC3), EC 5.4.99.18
   5-amino-1-(5-phospho-D-ribosyl)imidazole-4-carboxylate <-> 5-phosphoribosyl-5-carboxyaminoimidazole  (cytosol)
   Genes: k141_54_372 or k141_55_11

11. Fumarate dependent DHORD (DHORDfum), EC 1.3.98.1
   (S)-Dihydroorotate + Fumarate -> Orotate + Succinate  (cytosol)
   Genes: k141_19_48

12. Orotate phosphoribosyltransferase (ORPT), EC 2.4.2.10
   Orotidine 5'-phosphate + Diphosphate <-> Orotate + 5-Phospho-alpha-D-ribose 1-diphosphate  (cytosol)
   Genes: k141_19_46

13. Glutamine phosphoribosyldiphosphate amidotransferase (GLUPRT), EC 2.4.2.14
   L-Glutamine + H2O + 5-Phospho-alpha-D-ribose 1-diphosphate -> L-Glutamate + Diphosphate + 5-Phospho-beta-D-ribosylamine  (cytosol)
   Genes: k141_55_12

14. Phosphoribosylglycinamide synthase (PRAGSr), EC 6.3.4.13
   ATP + Glycine + 5-Phospho-beta-D-ribosylamine <-> ADP + N1-(5-Phospho-D-ribosyl)glycinamide + H+ + Phosphate  (cytosol)
   Genes: k141_55_16

15. GAR transformylase-T (GART), EC 2.1.2.-
   ATP + Formate + N1-(5-Phospho-D-ribosyl)glycinamide -> ADP + N2-Formyl-N1-(5-phospho-D-ribosyl)glycinamide + H+ + Phosphate  (cytosol)
   Genes: k141_55_14

16. Aspartate carbamoyltransferase (ASPCT), EC 2.1.3.2
   L-Aspartate + Carbamoyl phosphate -> N-Carbamoyl-L-aspartate + H+ + Phosphate  (cytosol)
   Genes: k141_19_50 or k141_19_53 or (k141_19_52 and k141_19_53)

17. Dihydroorotase (DHORTS), EC 3.5.2.3
   (S)-Dihydroorotate + H2O <-> N-Carbamoyl-L-aspartate + H+  (cytosol)
   Genes: k141_19_52 or k141_19_53

18. CTP synthase (glutamine) (CTPS2), EC 6.3.4.2
   ATP + L-Glutamine + H2O + UTP -> ADP + CTP + L-Glutamate + 2 H+ + Phosphate  (cytosol)
   Genes: k141_39_329

19. Dihydoorotic acid dehydrogenase (quinone8) (DHORD2)
   (S)-Dihydroorotate + Ubiquinone-8 -> Orotate + Ubiquinol-8  (cytosol)
   Genes: k141_19_48 or k141_19_49 or (k141_19_48 and k141_19_49)

20. Dihydroorotic acid (menaquinone-8) (DHORD5)
   (S)-Dihydroorotate + Menaquinone 8 -> Menaquinol 8 + Orotate  (cytosol)
   Genes: k141_19_48 or (k141_19_48 and k141_19_49)

21. Dihydoorotic acid dehydrogenase  irreversible (DHORDi), EC 1.3.99.11
   (S)-Dihydroorotate + O2 -> Hydrogen peroxide + Orotate  (cytosol)
   Genes: k141_19_48 or (k141_19_48 and k141_54_507)

22. IMP dehydrogenase (IMPD), EC 1.1.1.205
   H2O + IMP + NAD+ -> H+ + NADH + Xanthosine 5'-phosphate  (cytosol)
   Genes: k141_54_474 or k141_55_17

23. GMP synthase (GMPS), EC 6.3.5.2
   ATP + Ammonium + Xanthosine 5'-phosphate -> AMP + GMP + 2 H+ + Diphosphate  (cytosol)
   Genes: k141_47_93 or k141_50_28

24. Guanylate kinase  GMPdATP (GK2), EC 2.7.4.8
   DATP + GMP <-> DADP + GDP  (cytosol)
   Genes: k141_54_423

25. GMP synthase (GMPS2), EC 6.3.5.2
   ATP + L-Glutamine + H2O + Xanthosine 5'-phosphate -> AMP + L-Glutamate + GMP + 2 H+ + Diphosphate  (cytosol)
   Genes: k141_47_93 or k141_50_28

26. Orotidine-5'-phosphate decarboxylase (OMPDC), EC 4.1.1.23
   H+ + Orotidine 5'-phosphate -> CO2 + UMP  (cytosol)
   Genes: k141_19_46 or k141_19_47

27. Phosphoribosylaminoimidazolesuccinocarboxamide synthase (PRASCSi), EC 6.3.2.6
   5-amino-1-(5-phospho-D-ribosyl)imidazole-4-carboxylate + L-Aspartate + ATP -> (S)-2-[5-Amino-1-(5-phospho-D-ribosyl)imidazole-4-carboxamido]succinate + ADP + H+ + Phosphate  (cytosol)
   Genes: k141_39_71 or k141_47_23

28. YUMP synthetase (YUMPS)
   Alpha-D-Ribose 5-phosphate + Uracil <-> H2O + Pseudouridine 5 phosphate  (cytosol)
   Genes: k141_37_9 or k141_54_36 or k141_54_414 or (k141_18_60 and k141_54_480)

Genes: k141_39_40, k141_39_41, k141_18_56, k141_55_15, k141_54_372, k141_55_11, k141_19_50, k141_19_53, k141_19_52, k141_39_329, k141_19_48, k141_19_49, k141_54_507, k141_54_429, k141_55_14, k141_55_16, k141_54_423, k141_55_12, k141_47_93, k141_50_28, k141_54_474, k141_55_17, k141_19_46, k141_19_47, k141_55_13, k141_39_71, k141_47_23, k141_54_544, k141_37_9, k141_54_36, k141_54_414, k141_18_60, k141_54_480